Achromobacter xylosoxidans GCA_034078005.1 (cristalzucsd/Achromobacter_xylosoxidans): Anaplerotic Reactions
Organism: Achromobacter xylosoxidans
8 reactions and 12 genes.
The model file names no subsystems; reactions are grouped by the subsystem or pathway that their identifiers have in BiGG, VMH, KEGG or MetaCyc, so a group may be only a fragment of its pathway.

1. Inorganic triphosphatase, EC 3.6.1.25
   Inorganic triphosphate + H2O → H+ + Phosphate + Diphosphate  (cytoplasm)
   Genes: G_WPQ37800__46__1 or G_WPQ35794__46__1

2. Inorganic diphosphatase, EC 3.6.1.1
   Diphosphate + H2O → H+ + 2 Phosphate  (cytoplasm)
   Genes: G_WPQ34861__46__1

3. Isocitrate lyase, EC 4.1.3.1
   Isocitrate → Glyoxylate + Succinate  (cytoplasm)
   Genes: G_WPQ37549__46__1

4. Malate synthase, EC 2.3.3.9
   Acetyl-CoA + Glyoxylate + H2O → H+ + L-Malate + CoA  (cytoplasm)
   Genes: G_WPQ32802__46__1

5. Malic enzyme (NAD), EC 1.1.1.38, 1.1.1.39
   NAD+ + L-Malate → Pyruvate + NADH + CO2  (cytoplasm)
   Genes: G_WPQ34636__46__1 or G_WPQ36056__46__1

6. Malic enzyme (NADP), EC 1.1.1.40
   L-Malate + NADP+ → NADPH + Pyruvate + CO2  (cytoplasm)
   Genes: G_WPQ34646__46__1 or G_WPQ37973__46__1 or G_WPQ38106__46__1

7. Phosphoenolpyruvate carboxykinase, EC 4.1.1.49
   ATP + Oxaloacetate → Phosphoenolpyruvate + ADP + CO2  (cytoplasm)
   Genes: G_WPQ35388__46__1

8. Phosphoenolpyruvate carboxylase, EC 4.1.1.31
   Phosphoenolpyruvate + H2O + CO2 → H+ + Phosphate + Oxaloacetate  (cytoplasm)
   Genes: G_WPQ32480__46__1

Genes: G_WPQ35388__46__1, G_WPQ34636__46__1, G_WPQ36056__46__1, G_WPQ32480__46__1, G_WPQ32802__46__1, G_WPQ34646__46__1, G_WPQ37973__46__1, G_WPQ38106__46__1, G_WPQ37800__46__1, G_WPQ35794__46__1, G_WPQ34861__46__1, G_WPQ37549__46__1